Galactose metabolism in an organism or community that the file does not name
Subsystem of HepG2model_modified (SysBioChalmers/EnzymeConstrained_humanModels), a genome-scale metabolic model of an organism or community that the file does not name. It holds 15 reactions and 20 genes.

- ATP + galactose => ADP + alpha-D-galactose-1-phosphate in the cytosol. HMR_4130 (EC 2.7.1.6), encoded by GALK1 or GALK2.
- glucose-1-phosphate + UDP-galactose <=> alpha-D-galactose-1-phosphate + UDP-glucose in the cytosol. HMR_4131 (EC 2.7.7.12), encoded by GALT.
- alpha-D-galactose-1-phosphate + UTP => PPi + UDP-galactose in the cytosol. HMR_8767 (EC 2.7.7.12), encoded by GALT.
- UDP-galactose <=> UDP-glucose in the cytosol. HMR_4128 (EC 5.1.3.2), encoded by GALE.
- galactose-1-phosphate + UDP-glucose => glucose-1-phosphate + UDP-galactose in the cytosol. HMR_4132 (EC 2.7.7.12), encoded by GALT.
- glucose-1-phosphate + UTP => PPi + UDP-glucose in the cytosol. HMR_3944 (EC 2.7.7.9), encoded by UGP2.
- H2O + sucrose => fructose + glucose in the extracellular. HMR_4303 (EC 3.2.1.10, 3.2.1.20, 3.2.1.48), encoded by GAA or GANC.
- ATP + galactose => ADP + galactose-1-phosphate in the cytosol. HMR_4414 (EC 2.7.1.6), encoded by GALK1 or GALK2 or FAM227B.
- H2O + lactose => galactose + glucose in the extracellular. HMR_4415 (EC 3.2.1.23, 3.2.1.108), encoded by GLB1L or GLB1.
- galactosylglycerol + H2O => galactose + glycerol in the extracellular. HMR_4416 (EC 3.2.1.22, 3.2.1.23), encoded by GLA or GLB1 or RPL36A.
- glucose + UDP-galactose => lactose + UDP in the Golgi apparatus. HMR_7674 (EC 2.4.1.22), encoded by B4GALT1 or B4GALT2.
- ATP + D-tagatose => ADP + D-tagatose-6-phosphate in the cytosol. Ketohexokinase (EC 2.7.1.3), encoded by KHK.
- CDP + tagatose-1,6-bisphosphate <=> CTP + D-tagatose-6-phosphate in the cytosol. HMR_4774 (EC 2.7.1.11), encoded by PFKP or PFKL or PFKM.
- D-tagatose-6-phosphate + ITP <=> IDP + tagatose-1,6-bisphosphate in the cytosol. HMR_4775 (EC 2.7.1.11), encoded by PFKP or PFKL or PFKM.
- D-tagatose-6-phosphate <=> DHAP + glyceraldehyde in the cytosol. Fructose-Bisphosphate Aldolase (EC 4.1.2.13), encoded by ALDOC or ALDOA.